Peptide metabolism in Streptococcus pneumoniae GA17545
Subsystem of AGORA2 Streptococcus pneumoniae GA17545, a genome-scale metabolic model of Streptococcus pneumoniae GA17545, version 2.01. It holds 18 reactions and 2 genes.

- L-alanyl-L-aspartate + Water <-> L-alanine + L-aspartate in the cytosol. Hydrolysis of L-alanyl-L-aspartate (EC 3.4.11.23), encoded by CN08_RS08160 or CN08_RS03945.
- L-alanyl-L-glutamine + Water <-> L-alanine + L-glutamine in the cytosol. Hydrolysis of L-alanyl-L-glutamine (EC 3.4.11.23), encoded by CN08_RS08160 or CN08_RS03945.
- L-alanyl-L-glutamate + Water <-> L-alanine + L-glutamate in the cytosol. Hydrolysis of L-alanyl-L-glutamate (EC 3.4.11.23), encoded by CN08_RS08160 or CN08_RS03945.
- L-alanylglycine + Water <-> L-alanine + Glycine in the cytosol. Hydrolysis of L-alanylglycine (EC 3.4.11.23), encoded by CN08_RS08160 or CN08_RS03945.
- L-alanyl-L-histidine + Water <-> L-alanine + L-histidine in the cytosol. Hydrolysis of L-alanyl-L-histidine (EC 3.4.11.23), encoded by CN08_RS08160 or CN08_RS03945.
- L-alanyl-L-leucine + Water <-> L-alanine + L-leucine in the cytosol. Hydrolysis of L-alanyl-L-leucine (EC 3.4.11.23), encoded by CN08_RS08160 or CN08_RS03945.
- L-alanyl-L-threonine + Water <-> L-alanine + L-threonine in the cytosol. Hydrolysis of L-alanyl-L-threonine (EC 3.4.11.23), encoded by CN08_RS08160 or CN08_RS03945.
- Water + L-methionyl-L-alanine <-> L-alanine + L-methionine in the cytosol. Hydrolysis of L-methionyl-L-alanine (EC 3.4.11.23), encoded by CN08_RS08160 or CN08_RS03945.
- Glycyl-L-methionine + Water <-> Glycine + L-methionine in the cytosol. Hydrolysis of Glycyl-L-methionine (EC 3.4.11.23), encoded by CN08_RS08160 or CN08_RS03945.
- Glycyl-L-asparagine + Water <-> L-asparagine + Glycine in the cytosol. Hydrolysis of Glycyl-L-asparagine (EC 3.4.11.23), encoded by CN08_RS08160 or CN08_RS03945.
- Glycyl-L-aspartate + Water <-> L-aspartate + Glycine in the cytosol. Hydrolysis of Glycyl-L-aspartate (EC 3.4.11.23), encoded by CN08_RS08160 or CN08_RS03945.
- Glycyl-L-glutamine + Water <-> L-glutamine + Glycine in the cytosol. Hydrolysis of Glycyl-L-glutamine (EC 3.4.11.23), encoded by CN08_RS08160 or CN08_RS03945.
- Glycyl-L-glutamate + Water <-> L-glutamate + Glycine in the cytosol. Hydrolysis of Glycyl-L-glutamate (EC 3.4.11.23), encoded by CN08_RS08160 or CN08_RS03945.
- Glycylleucine + Water <-> Glycine + L-leucine in the cytosol. Hydrolysis of Glycylleucine (EC 3.4.11.2), encoded by CN08_RS08160 or CN08_RS03945.
- Glycylphenylalanine + Water <-> Glycine + L-phenylalanine in the cytosol. Hydrolysis of Glycylphenylalanine (EC 3.4.11.2), encoded by CN08_RS08160 or CN08_RS03945.
- Glycylproline + Water <-> Glycine + L-proline in the cytosol. Hydrolysis of Prolylglycine (EC 3.4.13.18), encoded by CN08_RS08160 or CN08_RS03945.
- Glycyl-L-tyrosine + Water <-> Glycine + L-tyrosine in the cytosol. Hydrolysis of Glycyl-L-tyrosine (EC 3.4.11.23), encoded by CN08_RS08160 or CN08_RS03945.
- Gly-Cys + Water -> L-cysteine + Glycine in the cytosol. Gly-Cys aminopeptidase, encoded by CN08_RS08160 or CN08_RS03945.

Genes: CN08_RS08160, CN08_RS03945